Glyoxylate and dicarboxylate metabolism in Treponema pallidum
Subsystem of 160.25 (emmamglass/Bacterial_Pathogens_GENRE_Database), a genome-scale metabolic model of Treponema pallidum. It holds 3 reactions and 3 genes.
The model file names no subsystems; reactions are grouped by the subsystem or pathway that their identifiers have in BiGG, VMH, KEGG or MetaCyc, so a group may be only a fragment of its pathway.
Gene identifiers with a prefix, such as tpa:TP_0568, appear to be sequence matches in KEGG and can belong to other species.

1. 2-Keto-4-Hydroxyglutaric Aldolase, EC 4.1.3.16, 4.1.3.42
   4-Hydroxy-2-oxoglutarate <=> Glyoxalate + Pyruvate  (cytosol)
   Genes: tpa:TP_0568

2. Phosphoglycolate Phosphatase, Glyoxysomal, EC 3.1.3.18
   2-Phosphoglycolate + H2O => Glycolate + Phosphate  (cytosol)
   Genes: tpi:TREPR_1028 or tph:TPChic_0554

3. glycine synthase, EC 1.4.4.2, 1.8.1.4, 2.1.2.10
   NAD + Glycine + Tetrahydrofolate <=> NADH + CO2 + NH3 + 5-10-Methylenetetrahydrofolate  (cytosol)

Genes: tpa:TP_0568, tpi:TREPR_1028, tph:TPChic_0554